Metabolic pathways - Micromonospora endophytica (part 2 of 8)
KEGG pathway meno01100
Organism: Micromonospora endophytica (Prokaryotes > Bacteria > Actinomycetota > Micromonospora)
The steps and any description are KEGG's general ones. This genome's genes are matched to them by orthology.
Only part of this genome's gene assignments is listed here.

Menaquinone biosynthesis, futalosine pathway (module M00930, complete in this genome):
Step 3: 6-Amino-6-deoxyfutalosine <=> Futalosine. 6-Amino-6-deoxyfutalosine + H2O <=> Futalosine + Ammonia (R10695, EC 3.5.4.40). Catalysed by aminodeoxyfutalosine deaminase: Jiend_07610, Jiend_60130.
Step 4: Futalosine <=> Dehypoxanthine futalosine. Futalosine + H2O <=> Dehypoxanthine futalosine + Hypoxanthine (R08587, EC 3.2.2.26). Catalysed by futalosine hydrolase: Jiend_23310.
Step 5: Dehypoxanthine futalosine <=> Cyclic dehypoxanthine futalosine. Dehypoxanthine futalosine + S-Adenosyl-L-methionine <=> Cyclic dehypoxanthine futalosine + 5'-Deoxyadenosine + L-Methionine (R08588, EC 1.21.98.1). Catalysed by cyclic dehypoxanthinyl futalosine synthase: mqnC (Jiend_24770).
Step 6: Cyclic dehypoxanthine futalosine <=> 1,4-Dihydroxy-6-naphthoate. Cyclic dehypoxanthine futalosine <=> 1,4-Dihydroxy-6-naphthoate + Glycerone (R08589, EC 4.1.99.29). Catalysed by 5,8-dihydroxy-2-naphthoate synthase: mqnD (Jiend_23330).

Ornithine-ammonia cycle (module M00978, complete in this genome):
Step 1: Ammonia <=> L-Glutamine. ATP + L-Glutamate + Ammonia <=> ADP + Orthophosphate + L-Glutamine (R00253, EC 6.3.1.2). Catalysed by glutamine synthetase: Jiend_13050, Jiend_44390, glnA (Jiend_44540).
Step 2: L-Glutamine <=> Carbamoyl phosphate. 2 ATP + L-Glutamine + HCO3- + H2O <=> 2 ADP + Orthophosphate + L-Glutamate + Carbamoyl phosphate (R00575, EC 6.3.5.5). Catalysed by carbamoyl-phosphate synthase large subunit: carB (Jiend_06130); carbamoyl-phosphate synthase small subunit: carA (Jiend_06140).
Step 3: Carbamoyl phosphate <=> L-Citrulline. Carbamoyl phosphate + L-Ornithine <=> Orthophosphate + L-Citrulline (R01398, EC 2.1.3.3). Catalysed by ornithine carbamoyltransferase: arcB (Jiend_05450), Jiend_51950.
Step 4: L-Citrulline <=> N-(L-Arginino)succinate. ATP + L-Citrulline + L-Aspartate <=> AMP + Diphosphate + N-(L-Arginino)succinate (R01954, EC 6.3.4.5). Catalysed by argininosuccinate synthase: argG_1 (Jiend_00080), argG_2 (Jiend_48430).
Step 5: N-(L-Arginino)succinate <=> L-Arginine. N-(L-Arginino)succinate <=> Fumarate + L-Arginine (R01086, EC 4.3.2.1). Catalysed by argininosuccinate lyase: argH_1 (Jiend_05430).
Step 6: L-Arginine <=> CO2 + Ammonia. L-Arginine + 2 H2O <=> L-Ornithine + CO2 + 2 Ammonia (R13308, EC 3.5.3.27). Catalysed by arginine dihydrolase: Jiend_29200, Jiend_39020.

Ornithine biosynthesis, glutamate => ornithine (module M00028, complete in this genome):
Step 1: L-Glutamate <=> N-Acetyl-L-glutamate. Acetyl-CoA + L-Glutamate <=> CoA + N-Acetyl-L-glutamate (R00259, EC 2.3.1.1). Catalysed by amino-acid N-acetyltransferase: Jiend_19600; glutamate N-acetyltransferase / amino-acid N-acetyltransferase: argJ_1 (Jiend_05480), argJ_2 (Jiend_48400).
Step 2: N-Acetyl-L-glutamate <=> N-Acetyl-L-glutamate 5-phosphate. ATP + N-Acetyl-L-glutamate <=> ADP + N-Acetyl-L-glutamate 5-phosphate (R02649, EC 2.7.2.8). Catalysed by acetylglutamate kinase: argB (Jiend_05470), Jiend_51360.
Step 3: N-Acetyl-L-glutamate 5-phosphate <=> N-Acetyl-L-glutamate 5-semialdehyde. N-Acetyl-L-glutamate 5-semialdehyde + Orthophosphate + NADP+ <=> N-Acetyl-L-glutamate 5-phosphate + NADPH + H+ (R03443, EC 1.2.1.38). Catalysed by N-acetyl-gamma-glutamyl-phosphate reductase: argC (Jiend_05490).
Step 4: N-Acetyl-L-glutamate 5-semialdehyde <=> N-Acetylornithine. N-Acetylornithine + 2-Oxoglutarate <=> N-Acetyl-L-glutamate 5-semialdehyde + L-Glutamate (R02283, EC 2.6.1.11). Catalysed by acetylornithine/N-succinyldiaminopimelate aminotransferase: argD.
Step 5: N-Acetylornithine <=> L-Ornithine. N-Acetylornithine + L-Glutamate <=> L-Ornithine + N-Acetyl-L-glutamate (R02282, EC 2.3.1.35). Catalysed by glutamate N-acetyltransferase / amino-acid N-acetyltransferase: argJ_1, argJ_2.

Guanine ribonucleotide biosynthesis, IMP => GDP,GTP (module M00050, complete in this genome):
Step 1: IMP <=> Xanthosine 5'-phosphate. IMP + NAD+ + H2O <=> Xanthosine 5'-phosphate + NADH + H+ (R01130, EC 1.1.1.205). Catalysed by IMP dehydrogenase: guaB_1 (Jiend_36820), guaB_2 (Jiend_36830).
Step 2: Xanthosine 5'-phosphate <=> GMP. ATP + Xanthosine 5'-phosphate + Ammonia <=> AMP + Diphosphate + GMP (R01230, EC 6.3.5.2). Catalysed by GMP synthase (glutamine-hydrolysing): guaA_1 (Jiend_36870). Alternatively: ATP + Xanthosine 5'-phosphate + L-Glutamine + H2O <=> AMP + Diphosphate + GMP + L-Glutamate (R01231, EC 6.3.5.2). Catalysed by GMP synthase (glutamine-hydrolysing): guaA_1.
Step 3: GMP <=> GDP. ATP + GMP <=> ADP + GDP (R00332, EC 2.7.4.8). Catalysed by guanylate kinase: gmk (Jiend_06070).
Step 4: GDP <=> GTP. ATP + GDP <=> ADP + GTP (R00330, EC 2.7.4.6). Catalysed by nucleoside-diphosphate kinase: ndk.

Pyrimidine ribonucleotide biosynthesis, UMP => UDP/UTP,CDP/CTP (module M00052, complete in this genome):
Step 1: UMP <=> UDP. ATP + UMP <=> ADP + UDP (R00158, EC 2.7.4.22). Catalysed by uridylate kinase: pyrH (Jiend_13520).
Step 2: UDP <=> UTP. ATP + UDP <=> ADP + UTP (R00156, EC 2.7.4.6). Catalysed by nucleoside-diphosphate kinase: ndk.
Step 3: UTP <=> CTP. ATP + UTP + Ammonia <=> ADP + Orthophosphate + CTP (R00571, EC 6.3.4.2). Catalysed by CTP synthase: pyrG (Jiend_04890). Alternatively: ATP + UTP + L-Glutamine + H2O <=> ADP + Orthophosphate + CTP + L-Glutamate (R00573, EC 6.3.4.2). Catalysed by CTP synthase: pyrG.
Step 4: CTP <=> CDP. ATP + CDP <=> ADP + CTP (R00570, EC 2.7.4.6). Catalysed by nucleoside-diphosphate kinase: ndk.

Glucuronate degradation, glucuronate => pyruvate + glyceraldehyde-3P (module M00061, complete in this genome):
Step 1: D-Glucuronate <=> D-Fructuronate (R01482, EC 5.3.1.12). Catalysed by glucuronate isomerase: Jiend_01980.
Step 2: D-Fructuronate <=> D-Mannonate. D-Mannonate + NAD+ <=> D-Fructuronate + NADH + H+ (R02454, EC 1.1.1.57). Catalysed by fructuronate reductase: Jiend_02000.
Step 3: D-Mannonate <=> 2-Dehydro-3-deoxy-D-gluconate. D-Mannonate <=> 2-Dehydro-3-deoxy-D-gluconate + H2O (R05606, EC 4.2.1.8). Catalysed by mannonate dehydratase: Jiend_61450.
Step 4: 2-Dehydro-3-deoxy-D-gluconate <=> 2-Dehydro-3-deoxy-6-phospho-D-gluconate. ATP + 2-Dehydro-3-deoxy-D-gluconate <=> ADP + 2-Dehydro-3-deoxy-6-phospho-D-gluconate (R01541, EC 2.7.1.45). Catalysed by 2-dehydro-3-deoxygluconokinase: Jiend_22530.
Step 5: 2-Dehydro-3-deoxy-6-phospho-D-gluconate <=> Pyruvate + D-Glyceraldehyde 3-phosphate. 2-Dehydro-3-deoxy-6-phospho-D-gluconate <=> D-Glyceraldehyde 3-phosphate + Pyruvate (R05605, EC 4.1.2.14). Catalysed by 2-dehydro-3-deoxyphosphogluconate aldolase / (4S)-4-hydroxy-2-oxoglutarate aldolase: Jiend_22520.

NAD biosynthesis, aspartate => quinolinate => NAD (module M00115, complete in this genome):
Step 1: L-Aspartate <=> Iminoaspartate. L-Aspartate + Oxygen <=> Iminoaspartate + Hydrogen peroxide (R00481, EC 1.4.3.16). Catalysed by L-aspartate oxidase: nadB (Jiend_32800).
Step 2: Iminoaspartate <=> Quinolinate. Quinolinate + 2 H2O + Orthophosphate <=> Iminoaspartate + Glycerone phosphate (R04292, EC 2.5.1.72). Catalysed by quinolinate synthase: nadA (Jiend_44890).
Step 3: Quinolinate <=> Nicotinate D-ribonucleotide. Nicotinate D-ribonucleotide + Diphosphate + CO2 <=> Quinolinate + 5-Phospho-alpha-D-ribose 1-diphosphate (R03348, EC 2.4.2.19). Catalysed by nicotinate-nucleotide pyrophosphorylase (carboxylating): Jiend_32810.
Step 4: Nicotinate D-ribonucleotide <=> Deamino-NAD+. ATP + Nicotinate D-ribonucleotide <=> Diphosphate + Deamino-NAD+ (R03005, EC 2.7.7.18). Catalysed by nicotinate-nucleotide adenylyltransferase: nadD (Jiend_41970).
Step 5: Deamino-NAD+ <=> NAD+. ATP + Deamino-NAD+ + L-Glutamine + H2O <=> AMP + Diphosphate + NAD+ + L-Glutamate (R00257, EC 6.3.5.1). Catalysed by NAD+ synthase (glutamine-hydrolysing): Jiend_44380.

Pantothenate biosynthesis, valine/L-aspartate => pantothenate (module M00119, complete in this genome):
Step 1: L-Valine <=> 3-Methyl-2-oxobutanoic acid. Reaction R01214 (Jiend_14460), as in step 5 of module M00019.
Step 2: 3-Methyl-2-oxobutanoic acid <=> 2-Dehydropantoate. 5,10-Methylenetetrahydrofolate + 3-Methyl-2-oxobutanoic acid + H2O <=> Tetrahydrofolate + 2-Dehydropantoate (R01226, EC 2.1.2.11). Catalysed by 3-methyl-2-oxobutanoate hydroxymethyltransferase: panB (Jiend_44370).
Step 3: 2-Dehydropantoate <=> (R)-Pantoate. (R)-Pantoate + NADP+ <=> 2-Dehydropantoate + NADPH + H+ (R02472, EC 1.1.1.169). Catalysed by 2-dehydropantoate 2-reductase: Jiend_57390.
Step 4: New starting compound: L-Aspartate <=> beta-Alanine. L-Aspartate <=> beta-Alanine + CO2 (R00489, EC 4.1.1.11). Catalysed by aspartate 1-decarboxylase: panD (Jiend_32780).
Step 5: (R)-Pantoate + beta-Alanine <=> Pantothenate. ATP + (R)-Pantoate + beta-Alanine <=> AMP + Diphosphate + Pantothenate (R02473, EC 6.3.2.1). Catalysed by pantoate--beta-alanine ligase: Jiend_32770.

Coenzyme A biosynthesis, pantothenate => CoA (module M00120, complete in this genome):
Step 1: Pantothenate <=> D-4'-Phosphopantothenate. ATP + Pantothenate <=> ADP + D-4'-Phosphopantothenate (R03018, EC 2.7.1.33). Catalysed by type III pantothenate kinase: coaX (Jiend_32820).
Step 2: D-4'-Phosphopantothenate <=> (R)-4'-Phosphopantothenoyl-L-cysteine. CTP + D-4'-Phosphopantothenate + L-Cysteine <=> CMP + Diphosphate + (R)-4'-Phosphopantothenoyl-L-cysteine (R04231, EC 6.3.2.5). Catalysed by phosphopantothenoylcysteine decarboxylase / phosphopantothenate---cysteine ligase: Jiend_06050.
Step 3: (R)-4'-Phosphopantothenoyl-L-cysteine <=> Pantetheine 4'-phosphate. (R)-4'-Phosphopantothenoyl-L-cysteine <=> Pantetheine 4'-phosphate + CO2 (R03269, EC 4.1.1.36). Catalysed by phosphopantothenoylcysteine decarboxylase / phosphopantothenate---cysteine ligase: Jiend_06050.
Step 4: Pantetheine 4'-phosphate <=> Dephospho-CoA. ATP + Pantetheine 4'-phosphate <=> Diphosphate + Dephospho-CoA (R03035, EC 2.7.7.3). Catalysed by pantetheine-phosphate adenylyltransferase: coaD (Jiend_14000), Jiend_60160.
Step 5: Dephospho-CoA <=> CoA. ATP + Dephospho-CoA <=> ADP + CoA (R00130, EC 2.7.1.24). Catalysed by dephospho-CoA kinase: coaE (Jiend_46990).

Biotin biosynthesis, pimeloyl-ACP/CoA => biotin (module M00123, complete in this genome):
Step 1: Pimeloyl-[acyl-carrier protein] <=> 8-Amino-7-oxononanoate. Pimeloyl-[acyl-carrier protein] + L-Alanine <=> 8-Amino-7-oxononanoate + Acyl-carrier protein + CO2 (R10124, EC 2.3.1.47). Catalysed by 8-amino-7-oxononanoate synthase: bioF (Jiend_10920).
Step 2: New starting compound: Pimeloyl-CoA <=> 8-Amino-7-oxononanoate. Pimeloyl-CoA + L-Alanine <=> 8-Amino-7-oxononanoate + CoA + CO2 (R03210, EC 2.3.1.47). Catalysed by 8-amino-7-oxononanoate synthase: bioF.
Step 3: 8-Amino-7-oxononanoate <=> 7,8-Diaminononanoate. S-Adenosyl-L-methionine + 8-Amino-7-oxononanoate <=> S-Adenosyl-4-methylthio-2-oxobutanoate + 7,8-Diaminononanoate (R03231, EC 2.6.1.62). Catalysed by adenosylmethionine---8-amino-7-oxononanoate aminotransferase: Jiend_06110.
Step 4: 7,8-Diaminononanoate <=> Dethiobiotin. ATP + 7,8-Diaminononanoate + CO2 <=> ADP + Orthophosphate + Dethiobiotin (R03182, EC 6.3.3.3). Catalysed by dethiobiotin synthetase: bioD (Jiend_10910).
Step 5: Dethiobiotin <=> Biotin. Dethiobiotin + Sulfur donor + 2 S-Adenosyl-L-methionine + 2 e- + 2 H+ <=> Biotin + 2 L-Methionine + 2 5'-Deoxyadenosine (R01078, EC 2.8.1.6). Catalysed by biotin synthase: bioB (Jiend_10930).

GDP-D-Rha4N biosynthesis, Fru-6P => GDP-D-Rha4N (module M01006, complete in this genome):
Step 1: D-Fructose 6-phosphate <=> D-Mannose 6-phosphate. D-Mannose 6-phosphate <=> D-Fructose 6-phosphate (R00772, EC 5.3.1.8). Catalysed by mannose-6-phosphate isomerase: manA_1 (Jiend_10130), manA_2 (Jiend_18640); glucose/mannose-6-phosphate isomerase: Jiend_18660.
Step 2: D-Mannose 6-phosphate <=> D-Mannose 1-phosphate (R01818, EC 5.4.2.8). Catalysed by phosphomannomutase: manB (Jiend_18680), Jiend_20420.
Step 3: D-Mannose 1-phosphate <=> GDP-mannose. GTP + D-Mannose 1-phosphate <=> Diphosphate + GDP-mannose (R00885, EC 2.7.7.13). Catalysed by mannose-1-phosphate guanylyltransferase: Jiend_19080.
Step 4: GDP-mannose <=> GDP-4-dehydro-6-deoxy-D-mannose. GDP-mannose <=> GDP-4-dehydro-6-deoxy-D-mannose + H2O (R00888, EC 4.2.1.47). Catalysed by GDPmannose 4,6-dehydratase: Jiend_08630.
Step 5: GDP-4-dehydro-6-deoxy-D-mannose <=> GDP-4-amino-4,6-dideoxy-alpha-D-mannose. GDP-4-amino-4,6-dideoxy-alpha-D-mannose + 2-Oxoglutarate <=> GDP-4-dehydro-6-deoxy-D-mannose + L-Glutamate (R10460, EC 2.6.1.102). Catalysed by perosamine synthetase: per (Jiend_08670).

Methionine degradation (module M00035, complete in this genome):
Step 1: L-Methionine <=> S-Adenosyl-L-methionine. Orthophosphate + Diphosphate + S-Adenosyl-L-methionine <=> ATP + L-Methionine + H2O (R00177, EC 2.5.1.6). Catalysed by S-adenosylmethionine synthetase: metK (Jiend_06040).
Step 2: S-Adenosyl-L-methionine <=> S-Adenosyl-L-homocysteine. S-Adenosyl-L-methionine + DNA cytosine <=> S-Adenosyl-L-homocysteine + 5-Methylcytosine in DNA (R04858, EC 2.1.1.37). Catalysed by DNA (cytosine-5)-methyltransferase 1: Jiend_17590.
Step 3: S-Adenosyl-L-homocysteine <=> L-Homocysteine. S-Adenosyl-L-homocysteine + H2O <=> Adenosine + L-Homocysteine (R00192, EC 3.13.2.1). Catalysed by adenosylhomocysteinase: ahcY (Jiend_18630).
Step 4: L-Serine + L-Homocysteine <=> L-Cystathionine. L-Serine + L-Homocysteine <=> L-Cystathionine + H2O (R01290, EC 4.2.1.22). Catalysed by cystathionine beta-synthase: Jiend_19410.

Adenine ribonucleotide biosynthesis, IMP => ADP,ATP (module M00049, complete in this genome):
Step 1: IMP <=> N6-(1,2-Dicarboxyethyl)-AMP. GTP + IMP + L-Aspartate <=> GDP + Orthophosphate + N6-(1,2-Dicarboxyethyl)-AMP (R01135, EC 6.3.4.4). Catalysed by adenylosuccinate synthase: purA_1 (Jiend_26730), purA_2 (Jiend_26920).
Step 2: N6-(1,2-Dicarboxyethyl)-AMP <=> AMP. N6-(1,2-Dicarboxyethyl)-AMP <=> Fumarate + AMP (R01083, EC 4.3.2.2). Catalysed by adenylosuccinate lyase: purB.
Step 3: AMP <=> ADP. ATP + AMP <=> 2 ADP (R00127, EC 2.7.4.3). Catalysed by adenylate kinase: adk (Jiend_36030).
Step 4: ADP <=> ATP. ATP + NDP <=> ADP + Nucleoside triphosphate (R00331, EC 2.7.4.6). Catalysed by nucleoside-diphosphate kinase: ndk.

UDP-Glc biosynthesis, Glc => UDP-Glc (module M00549, complete in this genome):
Step 1: alpha-D-Glucose <=> alpha-D-Glucose 6-phosphate. ATP + alpha-D-Glucose <=> ADP + alpha-D-Glucose 6-phosphate (R01786, EC 2.7.1.2). Catalysed by glucokinase: Jiend_14150, Jiend_33520, Jiend_45260. Alternatively: Polyphosphate + alpha-D-Glucose <=> Polyphosphate + alpha-D-Glucose 6-phosphate (R02189, EC 2.7.1.63). Catalysed by polyphosphate glucokinase: Jiend_34880.
Step 2: alpha-D-Glucose 6-phosphate <=> D-Glucose 1-phosphate. D-Glucose 1-phosphate <=> alpha-D-Glucose 6-phosphate (R00959, EC 5.4.2.2). Catalysed by phosphoglucomutase: Jiend_08720.
Step 3: D-Glucose 1-phosphate <=> UDP-glucose. UTP + D-Glucose 1-phosphate <=> Diphosphate + UDP-glucose (R00289, EC 2.7.7.9). Catalysed by UTP--glucose-1-phosphate uridylyltransferase: Jiend_21350.

Glycine cleavage system (module M00621, complete in this genome):
Step 1: Glycine + Lipoylprotein <=> [Protein]-S8-aminomethyldihydrolipoyllysine + CO2 (R03425, EC 1.4.4.2). Catalysed by glycine cleavage system P protein (glycine dehydrogenase): gcvP (Jiend_60630).
Step 2: [Protein]-S8-aminomethyldihydrolipoyllysine + Tetrahydrofolate <=> Dihydrolipoylprotein + 5,10-Methylenetetrahydrofolate + Ammonia (R04125, EC 2.1.2.10). Catalysed by glycine cleavage system T protein (aminomethyltransferase): gcvT (Jiend_44740).
Step 3: Dihydrolipoylprotein <=> Lipoylprotein. Dihydrolipoylprotein + NAD+ <=> Lipoylprotein + NADH + H+ (R03815, EC 1.8.1.4). Catalysed by dihydrolipoyl dehydrogenase: pdhD_2.
Step 4: From the substrate of step 2: Glycine + Tetrahydrofolate <=> Ammonia + 5,10-Methylenetetrahydrofolate. Glycine + Tetrahydrofolate + NAD+ <=> 5,10-Methylenetetrahydrofolate + Ammonia + CO2 + NADH + H+ (R01221, EC 1.4.1.27). Catalysed by glycine cleavage system P protein (glycine dehydrogenase): gcvP; dihydrolipoyl dehydrogenase: pdhD_2; glycine cleavage system T protein (aminomethyltransferase): gcvT; glycine cleavage system H protein: gcvH (Jiend_60720).

Galactose degradation, Leloir pathway, galactose => alpha-D-glucose-1P (module M00632, complete in this genome):
Step 1: D-Galactose <=> alpha-D-Galactose (R10619, EC 5.1.3.3). Catalysed by aldose 1-epimerase: galM (Jiend_23170).
Step 2: alpha-D-Galactose <=> alpha-D-Galactose 1-phosphate. ATP + alpha-D-Galactose <=> ADP + alpha-D-Galactose 1-phosphate (R01092, EC 2.7.1.6). Catalysed by galactokinase: galK (Jiend_20900).
Step 3: alpha-D-Galactose 1-phosphate + UDP-glucose <=> UDP-alpha-D-galactose + D-Glucose 1-phosphate. UDP-glucose + alpha-D-Galactose 1-phosphate <=> D-Glucose 1-phosphate + UDP-alpha-D-galactose (R00955, EC 2.7.7.12). Catalysed by UDPglucose--hexose-1-phosphate uridylyltransferase: galT (Jiend_37230).
Step 4: UDP-alpha-D-galactose <=> UDP-glucose. UDP-glucose <=> UDP-alpha-D-galactose (R00291, EC 5.1.3.2). Catalysed by UDP-glucose 4-epimerase: Jiend_05090, Jiend_08560, galE (Jiend_20890), Jiend_34690.

Leucine biosynthesis, 2-oxoisovalerate => 2-oxoisocaproate (module M00432, complete in this genome):
Step 1: 3-Methyl-2-oxobutanoic acid + Acetyl-CoA <=> alpha-Isopropylmalate. alpha-Isopropylmalate + CoA <=> Acetyl-CoA + 3-Methyl-2-oxobutanoic acid + H2O (R01213, EC 2.3.3.13). Catalysed by 2-isopropylmalate synthase: leuA (Jiend_31890).
Step 2: alpha-Isopropylmalate => (2R,3S)-3-Isopropylmalate. alpha-Isopropylmalate <=> 2-Isopropylmaleate + H2O (R03968, EC 4.2.1.33). Catalysed by 3-isopropylmalate/(R)-2-methylmalate dehydratase large subunit: leuC (Jiend_14270); 3-isopropylmalate/(R)-2-methylmalate dehydratase small subunit: leuD (Jiend_14260). Then: (2R,3S)-3-Isopropylmalate <=> 2-Isopropylmaleate + H2O (R04001, EC 4.2.1.33). Catalysed by 3-isopropylmalate/(R)-2-methylmalate dehydratase large subunit: leuC; 3-isopropylmalate/(R)-2-methylmalate dehydratase small subunit: leuD.
Step 3: (2R,3S)-3-Isopropylmalate <=> 4-Methyl-2-oxopentanoate. (2R,3S)-3-Isopropylmalate + NAD+ <=> (2S)-2-Isopropyl-3-oxosuccinate + NADH + H+ (R04426, EC 1.1.1.85). Catalysed by 3-isopropylmalate dehydrogenase: leuB (Jiend_14470). Then: 4-Methyl-2-oxopentanoate + CO2 <=> (2S)-2-Isopropyl-3-oxosuccinate (R01652). Non-enzymatic.

dTDP-L-Rha biosynthesis, Glc-1P => dTDP-L-Rha (module M00793, complete in this genome):
Step 1: D-Glucose 1-phosphate <=> dTDP-glucose. dTTP + D-Glucose 1-phosphate <=> Diphosphate + dTDP-glucose (R02328, EC 2.7.7.24). Catalysed by glucose-1-phosphate thymidylyltransferase: rmlA (Jiend_63010).
Step 2: dTDP-glucose <=> dTDP-4-oxo-6-deoxy-D-glucose. dTDP-glucose <=> dTDP-4-oxo-6-deoxy-D-glucose + H2O (R06513, EC 4.2.1.46). Catalysed by dTDP-glucose 4,6-dehydratase: Jiend_29420, rfbB_1 (Jiend_51560), rfbB_2 (Jiend_63020).
Step 3: dTDP-4-oxo-6-deoxy-D-glucose <=> dTDP-4-dehydro-beta-L-rhamnose (R06514, EC 5.1.3.13). Catalysed by dTDP-4-dehydrorhamnose 3,5-epimerase: rmlC (Jiend_63000).
Step 4: dTDP-4-dehydro-beta-L-rhamnose <=> dTDP-L-rhamnose. dTDP-L-rhamnose + NADP+ <=> dTDP-4-dehydro-beta-L-rhamnose + NADPH + H+ (R02777, EC 1.1.1.133). Catalysed by dTDP-4-dehydrorhamnose reductase: Jiend_06920, Jiend_08500, rmlD (Jiend_63030).

Glycogen biosynthesis, glucose-1P => glycogen/starch (module M00854, complete in this genome):
Step 1: D-Glucose 1-phosphate <=> UDP-glucose. Reaction R00289 (Jiend_21350), as in step 3 of module M00549.
Step 2: UDP-glucose <=> Amylose. UDP-glucose + Amylose <=> UDP + Amylose (R00292, EC 2.4.1.11). Catalysed by glycogen synthase: Jiend_00420, Jiend_49070.
Step 3: From the substrate of step 1: D-Glucose 1-phosphate <=> ADP-glucose. ATP + D-Glucose 1-phosphate <=> Diphosphate + ADP-glucose (R00948, EC 2.7.7.27). Catalysed by glucose-1-phosphate adenylyltransferase: glgC (Jiend_08730).
Step 4: ADP-glucose <=> Amylose. Reaction R02421.
Step 5: Amylose <=> Starch (R02110, EC 2.4.1.18). Catalysed by 1,4-alpha-glucan branching enzyme: glgB (Jiend_08780).

Lipoic acid biosynthesis, plants and bacteria, octanoyl-ACP => dihydrolipoyl-E2/H (module M00881, complete in this genome):
Step 1: Octanoyl-[acp] <=> [Lipoyl-carrier protein E2]-N6-octanoyl-L-lysine. Octanoyl-[acp] + Lipoyl-carrier protein E2 <=> [Lipoyl-carrier protein E2]-N6-octanoyl-L-lysine + Acyl-carrier protein (R12427, EC 2.3.1.181). Catalysed by lipoyl(octanoyl) transferase: lipB (Jiend_44620).
Step 2: [Lipoyl-carrier protein E2]-N6-octanoyl-L-lysine <=> Enzyme N6-(dihydrolipoyl)lysine. [Lipoyl-carrier protein E2]-N6-octanoyl-L-lysine + [Fe-S] cluster scaffold protein carrying a [4Fe-4S]2+ cluster + 2 S-Adenosyl-L-methionine + 2 Reduced [2Fe-2S] ferredoxin + 8 H+ <=> Enzyme N6-(dihydrolipoyl)lysine + [Fe-S] cluster scaffold protein + 2 Hydrogen sulfide + 4 Fe2+ + 2 L-Methionine + 2 5'-Deoxyadenosine + 2 Oxidized [2Fe-2S] ferredoxin (R12423, EC 2.8.1.8). Catalysed by lipoyl synthase: lipA (Jiend_44600).
Step 3: From the substrate of step 1: Octanoyl-[acp] <=> [Glycine cleavage system H]-N6-octanoyl-L-lysine. Octanoyl-[acp] + Glycine cleavage system H <=> [Glycine cleavage system H]-N6-octanoyl-L-lysine + Acyl-carrier protein (R12428, EC 2.3.1.181). Catalysed by lipoyl(octanoyl) transferase: lipB.
Step 4: [Glycine cleavage system H]-N6-octanoyl-L-lysine <=> Dihydrolipoylprotein. [Glycine cleavage system H]-N6-octanoyl-L-lysine + [Fe-S] cluster scaffold protein carrying a [4Fe-4S]2+ cluster + 2 S-Adenosyl-L-methionine + 2 Reduced [2Fe-2S] ferredoxin + 8 H+ <=> Dihydrolipoylprotein + [Fe-S] cluster scaffold protein + 2 Hydrogen sulfide + 4 Fe2+ + 2 L-Methionine + 2 5'-Deoxyadenosine + 2 Oxidized [2Fe-2S] ferredoxin (R12424, EC 2.8.1.8). Catalysed by lipoyl synthase: lipA.

Proline metabolism (module M00972, complete in this genome):
Step 1: L-Ornithine <=> L-Glutamate 5-semialdehyde. L-Ornithine + 2-Oxoglutarate <=> L-Glutamate 5-semialdehyde + L-Glutamate (R00667, EC 2.6.1.13). Catalysed by ornithine--oxo-acid transaminase: rocD (Jiend_39010).
Step 2: L-Glutamate 5-semialdehyde <=> (S)-1-Pyrroline-5-carboxylate. L-Glutamate 5-semialdehyde <=> (S)-1-Pyrroline-5-carboxylate + H2O (R03314). Non-enzymatic.
Step 3: (S)-1-Pyrroline-5-carboxylate <=> L-Proline. L-Proline + NAD+ <=> (S)-1-Pyrroline-5-carboxylate + NADH + H+ (R01248, EC 1.5.1.2). Catalysed by pyrroline-5-carboxylate reductase: proC (Jiend_45390). Alternatively: L-Proline + NADP+ <=> (S)-1-Pyrroline-5-carboxylate + NADPH + H+ (R01251, EC 1.5.1.2). Catalysed by pyrroline-5-carboxylate reductase: proC.
Step 4: L-Proline <=> (S)-1-Pyrroline-5-carboxylate. L-Proline + Quinone <=> (S)-1-Pyrroline-5-carboxylate + Hydroquinone (R01253, EC 1.5.5.2). Catalysed by proline dehydrogenase: putA_2 (Jiend_34610).

Proline biosynthesis, glutamate => proline (module M00015, complete in this genome):
Step 1: L-Glutamate <=> L-Glutamyl 5-phosphate. ATP + L-Glutamate <=> ADP + L-Glutamyl 5-phosphate (R00239, EC 2.7.2.11). Catalysed by glutamate 5-kinase: proB (Jiend_35290).
Step 2: L-Glutamyl 5-phosphate <=> L-Glutamate 5-semialdehyde. L-Glutamate 5-semialdehyde + Orthophosphate + NADP+ <=> L-Glutamyl 5-phosphate + NADPH + H+ (R03313, EC 1.2.1.41). Catalysed by glutamate-5-semialdehyde dehydrogenase: proA (Jiend_35280).
Step 3: L-Glutamate 5-semialdehyde <=> (S)-1-Pyrroline-5-carboxylate. L-Glutamate 5-semialdehyde <=> (S)-1-Pyrroline-5-carboxylate + H2O (R03314). Non-enzymatic.
Step 4: (S)-1-Pyrroline-5-carboxylate <=> L-Proline. Reaction R01251 (proC), as in step 3 of module M00972.

Pyruvate oxidation, pyruvate => acetyl-CoA (module M00307, complete in this genome):
Step 1: Pyruvate + Thiamin diphosphate => 2-(alpha-Hydroxyethyl)thiamine diphosphate. Pyruvate + Thiamin diphosphate <=> 2-(alpha-Hydroxyethyl)thiamine diphosphate + CO2 (R00014, EC 1.2.4.1, 2.2.1.6). Catalysed by pyruvate dehydrogenase E1 component: Jiend_14960, Jiend_43840; acetolactate synthase I/II/III large subunit: ilvB; acetolactate synthase I/III small subunit: ilvH.
Step 2: 2-(alpha-Hydroxyethyl)thiamine diphosphate + Enzyme N6-(lipoyl)lysine <=> [Dihydrolipoyllysine-residue acetyltransferase] S-acetyldihydrolipoyllysine + Thiamin diphosphate (R03270, EC 1.2.4.1). Catalysed by pyruvate dehydrogenase E1 component: Jiend_14960, Jiend_43840.
Step 3: [Dihydrolipoyllysine-residue acetyltransferase] S-acetyldihydrolipoyllysine => Acetyl-CoA + Enzyme N6-(dihydrolipoyl)lysine. Acetyl-CoA + Enzyme N6-(dihydrolipoyl)lysine <=> CoA + [Dihydrolipoyllysine-residue acetyltransferase] S-acetyldihydrolipoyllysine (R02569, EC 2.3.1.12). Catalysed by pyruvate dehydrogenase E2 component (dihydrolipoyllysine-residue acetyltransferase): Jiend_44700.
  Alternative to steps 1-3: Pyruvate <=> Acetyl-CoA. Pyruvate + CoA + NAD+ <=> Acetyl-CoA + CO2 + NADH + H+ (R00209, EC 1.2.1.104). Catalysed by pyruvate dehydrogenase E1 component: Jiend_14960, Jiend_43840; dihydrolipoyl dehydrogenase: pdhD_2; pyruvate dehydrogenase E2 component (dihydrolipoyllysine-residue acetyltransferase): Jiend_44700. Alternatively: 2 Reduced ferredoxin + Acetyl-CoA + CO2 + 2 H+ <=> 2 Oxidized ferredoxin + Pyruvate + CoA (R01196, EC 1.2.7.11). Catalysed by 2-oxoglutarate/2-oxoacid ferredoxin oxidoreductase subunit alpha: Jiend_21880; 2-oxoglutarate/2-oxoacid ferredoxin oxidoreductase subunit beta: Jiend_21890.
Step 4: Enzyme N6-(dihydrolipoyl)lysine <=> Enzyme N6-(lipoyl)lysine. Reaction R07618 (pdhD_2), as in step 6 of module M00009.

Phosphatidylcholine (PC) biosynthesis, PE => PC (module M00091, complete in this genome):
Step 1: Phosphatidylethanolamine <=> Phosphatidyl-N-methylethanolamine. S-Adenosyl-L-methionine + Phosphatidylethanolamine <=> S-Adenosyl-L-homocysteine + Phosphatidyl-N-methylethanolamine (R02056, EC 2.1.1.17). Catalysed by phosphatidylethanolamine/phosphatidyl-N-methylethanolamine N-methyltransferase: Jiend_30180.
Step 2: Phosphatidyl-N-methylethanolamine <=> Phosphatidyl-N-dimethylethanolamine. S-Adenosyl-L-methionine + Phosphatidyl-N-methylethanolamine <=> S-Adenosyl-L-homocysteine + Phosphatidyl-N-dimethylethanolamine (R03424, EC 2.1.1.71). Catalysed by phosphatidylethanolamine/phosphatidyl-N-methylethanolamine N-methyltransferase: Jiend_30180.
Step 3: Phosphatidyl-N-dimethylethanolamine <=> Phosphatidylcholine. S-Adenosyl-L-methionine + Phosphatidyl-N-dimethylethanolamine <=> S-Adenosyl-L-homocysteine + Phosphatidylcholine (R01320, EC 2.1.1.71). Catalysed by phosphatidylethanolamine/phosphatidyl-N-methylethanolamine N-methyltransferase: Jiend_30180.

Phosphatidylethanolamine (PE) biosynthesis, PA => PS => PE (module M00093, complete in this genome):
Step 1: Phosphatidate <=> CDP-diacylglycerol. CTP + Phosphatidate <=> Diphosphate + CDP-diacylglycerol (R01799, EC 2.7.7.41). Catalysed by phosphatidate cytidylyltransferase: cdsA (Jiend_13500).
Step 2: CDP-diacylglycerol <=> Phosphatidylserine. CDP-diacylglycerol + L-Serine <=> CMP + Phosphatidylserine (R01800, EC 2.7.8.8). Catalysed by CDP-diacylglycerol---serine O-phosphatidyltransferase: Jiend_36910.
Step 3: Phosphatidylserine <=> Phosphatidylethanolamine. Phosphatidylserine <=> Phosphatidylethanolamine + CO2 (R02055, EC 4.1.1.65). Catalysed by phosphatidylserine decarboxylase: Jiend_36920.

GABA biosynthesis, eukaryotes, putrescine => GABA (module M00135, complete in this genome):
Step 1: Putrescine <=> N-Acetylputrescine. Reaction R01156.
Step 2: N-Acetylputrescine <=> N4-Acetylaminobutanal. N-Acetylputrescine + H2O + Oxygen <=> N4-Acetylaminobutanal + Ammonia + Hydrogen peroxide (R04025, EC 1.4.3.4). Catalysed by monoamine oxidase: Jiend_61760.
Step 3: N4-Acetylaminobutanal <=> 4-Acetamidobutanoate. N4-Acetylaminobutanal + NAD+ + H2O <=> 4-Acetamidobutanoate + NADH + H+ (R05050, EC 1.2.1.3). Catalysed by aldehyde dehydrogenase (NAD+): Jiend_04050, Jiend_20470, dhaS (Jiend_54920).
Step 4: 4-Acetamidobutanoate <=> 4-Aminobutanoate. Reaction R01987.

Phosphate acetyltransferase-acetate kinase pathway, acetyl-CoA => acetate (module M00579, complete in this genome):
Step 1: Acetyl-CoA <=> Acetyl phosphate. Acetyl-CoA + Orthophosphate <=> CoA + Acetyl phosphate (R00230, EC 2.3.1.8). Catalysed by phosphate acetyltransferase: Jiend_38820.
Step 2: Acetyl phosphate <=> Acetate. ATP + Acetate <=> ADP + Acetyl phosphate (R00315, EC 2.7.2.1). Catalysed by acetate kinase: ackA (Jiend_38800).

beta-Oxidation (module M00087, partly present):
Step 1: Palmitoyl-CoA <=> trans-Hexadec-2-enoyl-CoA. Palmitoyl-CoA + FAD <=> trans-Hexadec-2-enoyl-CoA + FADH2 (R01279, EC 1.3.3.6, 1.3.8.7). Catalysed by acyl-CoA oxidase: Jiend_03700; acyl-CoA dehydrogenase: acd (Jiend_11050).
Step 2: trans-Hexadec-2-enoyl-CoA <=> (S)-3-Hydroxyhexadecanoyl-CoA. (S)-3-Hydroxyhexadecanoyl-CoA <=> trans-Hexadec-2-enoyl-CoA + H2O (R04738, EC 4.2.1.17). Catalysed by enoyl-CoA hydratase: paaG_1 (Jiend_15220).
Step 3: (S)-3-Hydroxyhexadecanoyl-CoA <=> 3-Oxopalmitoyl-CoA. Reaction R04737.
Step 4: 3-Oxopalmitoyl-CoA <=> Tetradecanoyl-CoA + Acetyl-CoA. Tetradecanoyl-CoA + Acetyl-CoA <=> CoA + 3-Oxopalmitoyl-CoA (R03991, EC 2.3.1.16). Catalysed by acetyl-CoA acyltransferase: Jiend_11510, fadA (Jiend_29760).
Step 5: Tetradecanoyl-CoA <=> trans-Tetradec-2-enoyl-CoA. Tetradecanoyl-CoA + FAD <=> trans-Tetradec-2-enoyl-CoA + FADH2 (R03990, EC 1.3.3.6, 1.3.8.7). Catalysed by acyl-CoA oxidase: Jiend_03700; acyl-CoA dehydrogenase: acd.
Step 6: trans-Tetradec-2-enoyl-CoA <=> (S)-3-Hydroxytetradecanoyl-CoA. (S)-3-Hydroxytetradecanoyl-CoA <=> trans-Tetradec-2-enoyl-CoA + H2O (R04740, EC 4.2.1.17). Catalysed by enoyl-CoA hydratase: paaG_1.
Step 7: (S)-3-Hydroxytetradecanoyl-CoA <=> 3-Oxotetradecanoyl-CoA. Reaction R04739.
Step 8: 3-Oxotetradecanoyl-CoA <=> Lauroyl-CoA + Acetyl-CoA. Lauroyl-CoA + Acetyl-CoA <=> CoA + 3-Oxotetradecanoyl-CoA (R03858, EC 2.3.1.16). Catalysed by acetyl-CoA acyltransferase: Jiend_11510, fadA.
Step 9: Lauroyl-CoA <=> 2-trans-Dodecenoyl-CoA. Lauroyl-CoA + FAD <=> 2-trans-Dodecenoyl-CoA + FADH2 (R03857, EC 1.3.3.6, 1.3.8.7). Catalysed by acyl-CoA oxidase: Jiend_03700; acyl-CoA dehydrogenase: acd.
Step 10: 2-trans-Dodecenoyl-CoA <=> (S)-3-Hydroxydodecanoyl-CoA. (S)-3-Hydroxydodecanoyl-CoA <=> 2-trans-Dodecenoyl-CoA + H2O (R04170, EC 4.2.1.17). Catalysed by enoyl-CoA hydratase: paaG_1.
Step 11: (S)-3-Hydroxydodecanoyl-CoA <=> 3-Oxododecanoyl-CoA. Reaction R04741.
Step 12: 3-Oxododecanoyl-CoA <=> Decanoyl-CoA + Acetyl-CoA. Decanoyl-CoA + Acetyl-CoA <=> CoA + 3-Oxododecanoyl-CoA (R04742, EC 2.3.1.16). Catalysed by acetyl-CoA acyltransferase: Jiend_11510, fadA.
Step 13: Decanoyl-CoA <=> trans-Dec-2-enoyl-CoA. Decanoyl-CoA + FAD <=> trans-Dec-2-enoyl-CoA + FADH2 (R04754, EC 1.3.3.6, 1.3.8.7). Catalysed by acyl-CoA oxidase: Jiend_03700; acyl-CoA dehydrogenase: acd.
Step 14: trans-Dec-2-enoyl-CoA <=> (S)-Hydroxydecanoyl-CoA. (S)-Hydroxydecanoyl-CoA <=> trans-Dec-2-enoyl-CoA + H2O (R04744, EC 4.2.1.17). Catalysed by enoyl-CoA hydratase: paaG_1.
Step 15: (S)-Hydroxydecanoyl-CoA <=> 3-Oxodecanoyl-CoA. Reaction R04743.
Step 16: 3-Oxodecanoyl-CoA <=> Octanoyl-CoA + Acetyl-CoA. Octanoyl-CoA + Acetyl-CoA <=> CoA + 3-Oxodecanoyl-CoA (R03778, EC 2.3.1.16). Catalysed by acetyl-CoA acyltransferase: Jiend_11510, fadA.
Step 17: Octanoyl-CoA <=> trans-Oct-2-enoyl-CoA. Octanoyl-CoA + FAD <=> trans-Oct-2-enoyl-CoA + FADH2 (R03777, EC 1.3.3.6, 1.3.8.7). Catalysed by acyl-CoA oxidase: Jiend_03700; acyl-CoA dehydrogenase: acd.
Step 18: trans-Oct-2-enoyl-CoA <=> (S)-3-Hydroxyoctanoyl-CoA. (S)-3-Hydroxyoctanoyl-CoA <=> trans-Oct-2-enoyl-CoA + H2O (R04746, EC 4.2.1.17). Catalysed by enoyl-CoA hydratase: paaG_1.
Step 19: (S)-3-Hydroxyoctanoyl-CoA <=> 3-Oxooctanoyl-CoA. Reaction R04745.
Step 20: 3-Oxooctanoyl-CoA <=> Hexanoyl-CoA + Acetyl-CoA. Hexanoyl-CoA + Acetyl-CoA <=> CoA + 3-Oxooctanoyl-CoA (R04747, EC 2.3.1.16). Catalysed by acetyl-CoA acyltransferase: Jiend_11510, fadA.
Step 21: Hexanoyl-CoA <=> trans-Hex-2-enoyl-CoA. Hexanoyl-CoA + FAD <=> trans-Hex-2-enoyl-CoA + FADH2 (R04751, EC 1.3.3.6, 1.3.8.7). Catalysed by acyl-CoA oxidase: Jiend_03700; acyl-CoA dehydrogenase: acd.
Step 22: trans-Hex-2-enoyl-CoA <=> (S)-Hydroxyhexanoyl-CoA. (S)-Hydroxyhexanoyl-CoA <=> trans-Hex-2-enoyl-CoA + H2O (R04749, EC 4.2.1.17). Catalysed by enoyl-CoA hydratase: paaG_1.
Step 23: (S)-Hydroxyhexanoyl-CoA <=> 3-Oxohexanoyl-CoA. Reaction R04748.
Step 24: 3-Oxohexanoyl-CoA <=> Butanoyl-CoA + Acetyl-CoA. Acetyl-CoA + Butanoyl-CoA <=> CoA + 3-Oxohexanoyl-CoA (R01177, EC 2.3.1.16, 2.3.1.9). Catalysed by acetyl-CoA C-acetyltransferase: Jiend_19450, atoB (Jiend_26670), Jiend_39890; acetyl-CoA acyltransferase: Jiend_11510, fadA.
Step 25: Butanoyl-CoA <=> Crotonoyl-CoA. Butanoyl-CoA + FAD <=> FADH2 + Crotonoyl-CoA (R01175, EC 1.3.3.6, 1.3.8.7). Catalysed by acyl-CoA oxidase: Jiend_03700; acyl-CoA dehydrogenase: acd.
